# Pentose phosphate pathway - Ralstonia pseudosolanacearum FQY_4
KEGG pathway rse00030
Organism: Ralstonia pseudosolanacearum FQY_4 (Prokaryotes > Bacteria > Betaproteobacteria > Ralstonia)
The steps and any description are KEGG's general ones. This genome's genes are matched to them by orthology.
Class: Metabolism > Carbohydrate metabolism

The pentose phosphate pathway is a process of glucose turnover that produces NADPH as reducing equivalents and pentoses as essential parts of nucleotides. There are two different phases in the pathway. One is irreversible oxidative phase in which glucose-6P is converted to ribulose-5P by oxidative decarboxylation, and NADPH is generated. The other is reversible non-oxidative phase in which phosphorylated sugars are interconverted to generate xylulose-5P, ribulose-5P, and ribose-5P. Phosphoribosyl pyrophosphate (PRPP) formed from ribose-5P is an activated compound used in the biosynthesis of histidine and purine/pyrimidine nucleotides. This pathway map also shows the Entner-Doudoroff pathway where 6-P-gluconate is dehydrated and then cleaved into pyruvate and glyceraldehyde-3P.

Pentose phosphate pathway, non-oxidative phase, fructose-6P => ribose-5P (module M00007, complete in this genome)
(1) D-Fructose 6-phosphate + D-Glyceraldehyde 3-phosphate <=> D-Erythrose 4-phosphate + D-Xylulose 5-phosphate (R01067, EC 2.2.1.1). Catalysed by transketolase: F504_2676.
(2) D-Erythrose 4-phosphate + D-Fructose 6-phosphate <=> Sedoheptulose 7-phosphate + D-Glyceraldehyde 3-phosphate. Sedoheptulose 7-phosphate + D-Glyceraldehyde 3-phosphate <=> D-Erythrose 4-phosphate + D-Fructose 6-phosphate (R08575, EC 2.2.1.2). Catalysed by transaldolase: F504_1257.
(3) Sedoheptulose 7-phosphate + D-Glyceraldehyde 3-phosphate <=> D-Ribose 5-phosphate + D-Xylulose 5-phosphate (R01641, EC 2.2.1.1). Catalysed by transketolase: F504_2676.
(4) D-Xylulose 5-phosphate <=> D-Ribulose 5-phosphate. D-Ribulose 5-phosphate <=> D-Xylulose 5-phosphate (R01529, EC 5.1.3.1). Catalysed by ribulose-phosphate 3-epimerase: F504_2807.
(5) D-Ribulose 5-phosphate <=> D-Ribose 5-phosphate. D-Ribose 5-phosphate <=> D-Ribulose 5-phosphate (R01056, EC 5.3.1.6). Catalysed by ribose 5-phosphate isomerase A: F504_1258.

Entner-Doudoroff pathway, glucose-6P => glyceraldehyde-3P + pyruvate (module M00008, complete in this genome)
(1) beta-D-Glucose 6-phosphate => D-Glucono-1,5-lactone 6-phosphate. beta-D-Glucose 6-phosphate + NADP+ <=> D-Glucono-1,5-lactone 6-phosphate + NADPH + H+ (R02736, EC 1.1.1.363, 1.1.1.49). Catalysed by glucose-6-phosphate 1-dehydrogenase: F504_5028.
(2) D-Glucono-1,5-lactone 6-phosphate => 6-Phospho-D-gluconate. D-Glucono-1,5-lactone 6-phosphate + H2O <=> 6-Phospho-D-gluconate (R02035, EC 3.1.1.31). Catalysed by 6-phosphogluconolactonase: F504_5027; 6-phosphogluconolactonase: F504_56, F504_3625.
(3) 6-Phospho-D-gluconate => 2-Dehydro-3-deoxy-6-phospho-D-gluconate. 6-Phospho-D-gluconate <=> 2-Dehydro-3-deoxy-6-phospho-D-gluconate + H2O (R02036, EC 4.2.1.12). Catalysed by phosphogluconate dehydratase: F504_5030.
(4) 2-Dehydro-3-deoxy-6-phospho-D-gluconate <=> D-Glyceraldehyde 3-phosphate + Pyruvate (R05605, EC 4.1.2.14). Catalysed by 2-dehydro-3-deoxyphosphogluconate aldolase / (4S)-4-hydroxy-2-oxoglutarate aldolase: F504_4686.

Pentose phosphate pathway (Pentose phosphate cycle) (module M00004, partly present)
(1) beta-D-Glucose 6-phosphate => D-Glucono-1,5-lactone 6-phosphate. Reaction R02736 (F504_5028), as in step 1 of module M00008. Alternatively: beta-D-Glucose 6-phosphate + NAD+ <=> D-Glucono-1,5-lactone 6-phosphate + NADH + H+ (R10907, EC 1.1.1.363). Catalysed by glucose-6-phosphate 1-dehydrogenase: F504_5028.
(2) D-Glucono-1,5-lactone 6-phosphate => 6-Phospho-D-gluconate. Reaction R02035 (F504_5027, F504_56, F504_3625), as in step 2 of module M00008.
(3) 6-Phospho-D-gluconate => D-Ribulose 5-phosphate. Reaction R01528 or R10221. No gene is listed for this step.
(4) D-Ribulose 5-phosphate <=> D-Xylulose 5-phosphate. Reaction R01529 (F504_2807), as in step 4 of module M00007.
(5) From the product of step 3: D-Ribulose 5-phosphate <=> D-Ribose 5-phosphate. Reaction R01056 (F504_1258), as in step 5 of module M00007.
(6) D-Ribose 5-phosphate + D-Xylulose 5-phosphate <=> Sedoheptulose 7-phosphate + D-Glyceraldehyde 3-phosphate. Reaction R01641 (F504_2676), as in step 3 of module M00007.
(7) Sedoheptulose 7-phosphate + D-Glyceraldehyde 3-phosphate <=> D-Erythrose 4-phosphate + D-Fructose 6-phosphate. Reaction R08575 (F504_1257), as in step 2 of module M00007.
(8) D-Erythrose 4-phosphate + D-Xylulose 5-phosphate <=> D-Fructose 6-phosphate + D-Glyceraldehyde 3-phosphate. Reaction R01067 (F504_2676), as in step 1 of module M00007.
(9) D-Fructose 6-phosphate <=> alpha-D-Glucose 6-phosphate. alpha-D-Glucose 6-phosphate <=> D-Fructose 6-phosphate (R13199, EC 5.3.1.9). Catalysed by glucose-6-phosphate isomerase: F504_1668.
(10) alpha-D-Glucose 6-phosphate <=> beta-D-Glucose 6-phosphate (R02739, EC 5.3.1.9). Catalysed by glucose-6-phosphate isomerase: F504_1668.

Further reactions
* D-Fructose 1,6-bisphosphate <=> D-Glyceraldehyde 3-phosphate. D-Fructose 1,6-bisphosphate <=> Glycerone phosphate + D-Glyceraldehyde 3-phosphate (R01068, EC 4.1.2.13). Catalysed by fructose-bisphosphate aldolase, class II: F504_586.
* D-Ribose 5-phosphate <=> 5-Phospho-alpha-D-ribose 1-diphosphate. ATP + D-Ribose 5-phosphate <=> AMP + 5-Phospho-alpha-D-ribose 1-diphosphate (R01049, EC 2.7.6.1). Catalysed by ribose-phosphate pyrophosphokinase: F504_217, F504_416.
* 2-Dehydro-3-deoxy-D-gluconate => 2-Dehydro-3-deoxy-6-phospho-D-gluconate. ATP + 2-Dehydro-3-deoxy-D-gluconate <=> ADP + 2-Dehydro-3-deoxy-6-phospho-D-gluconate (R01541, EC 2.7.1.45). Catalysed by 2-dehydro-3-deoxygluconokinase: F504_4680.
* D-Fructose 1,6-bisphosphate => D-Fructose 6-phosphate. D-Fructose 1,6-bisphosphate + H2O <=> D-Fructose 6-phosphate + Orthophosphate (R00762, EC 3.1.3.11). Catalysed by fructose-1,6-bisphosphatase I: F504_2080.
* alpha-D-Glucose 6-phosphate <=> beta-D-Fructose 6-phosphate (R02740, EC 5.3.1.9). Catalysed by glucose-6-phosphate isomerase: F504_1668.
* D-Gluconic acid => 6-Phospho-D-gluconate. ATP + D-Gluconic acid <=> ADP + 6-Phospho-D-gluconate (R01737, EC 2.7.1.12). Catalysed by gluconokinase: F504_465, F504_4256.
* D-Gluconic acid <=> 2-Keto-D-gluconic acid. D-Gluconic acid + NADP+ <=> 2-Keto-D-gluconic acid + NADPH + H+ (R01739, EC 1.1.1.215). Catalysed by glyoxylate/hydroxypyruvate/2-ketogluconate reductase: F504_4257, F504_1001.
* D-Glycerate => 2-Phospho-D-glycerate. D-Glycerate + ATP <=> 2-Phospho-D-glycerate + ADP (R08572, EC 2.7.1.165). Catalysed by glycerate 2-kinase: F504_4916, F504_515.
* D-Glucose => D-Glucono-1,5-lactone. D-Glucose + Quinone <=> D-Glucono-1,5-lactone + Hydroquinone (R00305, EC 1.1.5.9). Catalysed by glucose dehydrogenase: F504_790.
* D-Glucono-1,5-lactone => D-Gluconic acid. D-Glucono-1,5-lactone + H2O <=> D-Gluconic acid (R01519, EC 3.1.1.17). Catalysed by gluconolactonase: F504_4395.
* D-Ribose <=> D-Ribose 5-phosphate. ATP + D-Ribose <=> ADP + D-Ribose 5-phosphate (R01051, EC 2.7.1.15). Catalysed by ribokinase: F504_978.
* alpha-D-Ribose 1-phosphate <=> D-Ribose 5-phosphate (R01057, EC 5.4.2.2). Catalysed by phosphomannomutase / phosphoglucomutase: F504_707.
* Deoxyribose <=> 2-Deoxy-D-ribose 5-phosphate. 2-Deoxy-D-ribose 5-phosphate + ADP <=> Deoxyribose + ATP (R02750, EC 2.7.1.15). Catalysed by ribokinase: F504_978.

Modules complete in this genome
* PRPP biosynthesis, ribose-5P => PRPP (M00005)
* Pentose phosphate pathway, non-oxidative phase, fructose-6P => ribose-5P (M00007)
* Entner-Doudoroff pathway, glucose-6P => glyceraldehyde-3P + pyruvate (M00008)
